Cardiolipin Biosynthesis CL(i-13:0/i-22:0/a-15:0/i-17:0) (SMP0060225, PW061174)

Organism: Homo sapiens
Category: Disease

Summary:
Cardiolipin (CL) is an important component of the inner mitochondrial membrane where it constitutes about 20% of the total lipid composition. It is essential for the optimal function of numerous enzymes that are involved in mitochondrial energy metabolism. (Wikipedia) Cardiolipin biosynthesis occurs mainly in the mitochondria, but there also exists an alternative synthesis route for CDP-diacylglycerol that takes place in the endoplasmic reticulum. This second route may supplement this pathway. All membrane-localized enzymes are coloured dark green in the image. First, dihydroxyacetone phosphate (or glycerone phosphate) from glycolysis is used by the cytosolic enzyme glycerol-3-phosphate dehydrogenase [NAD(+)] to synthesize sn-glycerol 3-phosphate. Second, the mitochondrial outer membrane enzyme glycerol-3-phosphate acyltransferase esterifies an acyl-group to the sn-1 position of sn-glycerol 3-phosphate to form 1-acyl-sn-glycerol 3-phosphate (lysophosphatidic acid or LPA). Third, the enzyme 1-acyl-sn-glycerol-3-phosphate acyltransferase converts LPA into phosphatidic acid (PA or 1,2-diacyl-sn-glycerol 3-phosphate) by esterifying an acyl-group to the sn-2 position of the glycerol backbone. PA is then transferred to the inner mitochondrial membrane to continue cardiolipin synthesis. Fourth, magnesium-dependent phosphatidate cytidylyltransferase catalyzes the conversion of PA into CDP-diacylglycerol. Fifth, CDP-diacylglycerol--glycerol-3-phosphate 3-phosphatidyltransferase synthesizes phosphatidylglycerophosphate (PGP). Sixth, phosphatidylglycerophosphatase and protein-tyrosine phosphatase dephosphorylates PGP to form phosphatidylglycerol (PG). Last, cardiolipin synthase catalyzes the synthesis of cardiolipin by transferring a phosphatidyl group from a second CDP-diacylglycerol to PG. It requires a divalent metal cation cofactor. Newly synthesized cardiolipins undergo remodeling, a process carried out by the enzyme tafazzin. A mutated tafazzin gene disrupts this post-synthetic remodeling and causes Barth syndrome (BTHS), an X-linked human disease (PMID: 16973164). BTHS patients seem to lack acyl specificity and consequently, many potential cardiolipin species can exist (PMID: 16226238).

Proteins:
Phosphatidate cytidylyltransferase 2 (CDS2, O95674); Cardiolipin synthase (CRLS1, Q9UJA2); CDP-diacylglycerol--glycerol-3-phosphate 3-phosphatidyltransferase, mitochondrial (PGS1, Q32NB8); Glycerol-3-phosphate acyltransferase 1, mitochondrial (GPAM, Q9HCL2); Glycerol-3-phosphate dehydrogenase [NAD(+)], cytoplasmic (GPD1, P21695); Phosphatidylglycerophosphatase and protein-tyrosine phosphatase 1 (PTPMT1, Q8WUK0); 1-acyl-sn-glycerol-3-phosphate acyltransferase epsilon (AGPAT5, Q9NUQ2)

Metabolites:
CDP-DG(a-15:0/i-17:0); CDP-DG(i-13:0/i-22:0); CL(i-13:0/i-22:0/a-15:0/i-17:0); Coenzyme A; Cytidine monophosphate; Cytidine triphosphate; Dihydroxyacetone phosphate; Glycerol 3-phosphate; Hydrogen Ion; Isodocosanoyl-CoA; Isotridecanoyl-CoA; LPA(i-13:0/0:0); NAD; NADH; PA(i-13:0/i-22:0); PG(i-13:0/i-22:0); PGP(i-13:0/i-22:0); Phosphate; Pyrophosphate; Water

Reactions and transport:
1. NADH + Dihydroxyacetone phosphate + Hydrogen Ion => NAD + Glycerol 3-phosphate; catalysed by Glycerol-3-phosphate dehydrogenase [NAD(+)], cytoplasmic (GPD1)
2. Isotridecanoyl-CoA + Glycerol 3-phosphate => Coenzyme A + LPA(i-13:0/0:0); catalysed by Glycerol-3-phosphate acyltransferase 1, mitochondrial (GPAM)
3. LPA(i-13:0/0:0) + Isodocosanoyl-CoA => Coenzyme A + PA(i-13:0/i-22:0); catalysed by 1-acyl-sn-glycerol-3-phosphate acyltransferase epsilon (AGPAT5)
4. Cytidine triphosphate + PA(i-13:0/i-22:0) => CDP-DG(i-13:0/i-22:0) + Pyrophosphate; catalysed by Phosphatidate cytidylyltransferase 2 (CDS2); EC 2.7.7.41
5. CDP-DG(i-13:0/i-22:0) + Glycerol 3-phosphate => Cytidine monophosphate + PGP(i-13:0/i-22:0); catalysed by CDP-diacylglycerol--glycerol-3-phosphate 3-phosphatidyltransferase, mitochondrial (PGS1); EC 2.7.8.5
6. Water + PGP(i-13:0/i-22:0) => PG(i-13:0/i-22:0) + Phosphate; catalysed by Phosphatidylglycerophosphatase and protein-tyrosine phosphatase 1 (PTPMT1)
7. PG(i-13:0/i-22:0) + CDP-DG(a-15:0/i-17:0) => Cytidine monophosphate + CL(i-13:0/i-22:0/a-15:0/i-17:0); catalysed by Cardiolipin synthase (CRLS1)

Linked pathways:
Glycolysis via Dihydroxyacetone phosphate

References:
PMID 16678169, PMID 21173190, PMID 22409430, PMID 18238778, PMID 16460752, PMID 24549054, PMID 7772607, PMID 14702039, PMID 17974005